Lysine biosynthesis in an organism or community that the file does not name
Subsystem of AAA028N15_SEED_model (celawson87/reverseEcology), a genome-scale metabolic model of an organism or community that the file does not name. It holds 3 reactions and 3 genes.
The model file names no subsystems; reactions are grouped by the subsystem or pathway that their identifiers have in BiGG, VMH, KEGG or MetaCyc, so a group may be only a fragment of its pathway.

1. LL-2,6-Diaminoheptanedioate 2-epimerase, EC 5.1.1.7
   LL-2,6-Diaminopimelate <-> meso-2,6-Diaminopimelate  (cytosol_0)
   Genes: AAA028N15_CDS_1801

2. meso-2,6-Diaminoheptanedioate carboxy-lyase, EC 4.1.1.20
   H+ + meso-2,6-Diaminopimelate -> CO2 + L-Lysine  (cytosol_0)
   Genes: AAA028N15_CDS_1652 or AAA028N15_CDS_1692

3. rxn03012, EC 3.5.99.-
   L-2-Amino-6-oxopimelate -> H+ + H2O + tetrahydrodipicolinate  (cytosol_0)
   Genes: unknown gene